Hyphomicrobium-nitrativorans (paromita98/RECONSTRUCTION-OF-GENOME-SCALE-METABOLIC-MODEL): UDP-N-acetylmuramoyl-pentapeptide biosynthesis I (meso-diaminopimelate containing)
Organism: Hyphomicrobium nitrativorans
10 reactions and 6 genes.

reaction | equation | compartment | EC | gene rule | PMID
glutamate racemase | L-Glutamate <=> D-Glutamate | cytosol | 5.1.1.3 | - | -
UDP-N-acetylmuramoyl-L-alanine:D-glutamate ligase(ADP-forming) | ATP + D-Glutamate + UDP-N-acetylmuramoyl-L-alanine => H+ + ADP + Phosphate + UDP-N-acetylmuramoyl-L-alanyl-D-glutamate | cytosol | 6.3.2.9 | NC_022997_1_3415062_3413677 | -
UDP-N-acetylmuramoyl-L-alanyl-D-glutamate:(L)-meso-2,6-diaminoheptanedioate gamma-ligase (ADP-forming) | ATP + meso-2,6-Diaminopimelate + UDP-N-acetylmuramoyl-L-alanyl-D-glutamate => H+ + ADP + Phosphate + UDP-N-acetylmuramoyl-L-alanyl-D-gamma-glutamyl-meso-2-6-diaminopimelate | cytosol | 6.3.2.13 | NC_022997_1_3419154_3417805 | -
UDP-N-acetylmuramoyl-L-alanyl-D-glutamyl-meso-2,6-diaminoheptanedioate:D-alanyl-D-alanine ligase(ADP-forming) | ATP + Ala-Ala + UDP-N-acetylmuramoyl-L-alanyl-D-gamma-glutamyl-meso-2-6-diaminopimelate => H+ + ADP + Phosphate + UDP-N-acetylmuramoyl-L-alanyl-D-glutamyl-6-carboxy-L-lysyl-D-alanyl- D-alanine | cytosol | 6.3.2.10 | - | -
Phosphoenolpyruvate:UDP-N-acetyl-D-glucosamine 1-carboxyvinyl-transferase | Phosphoenolpyruvate + UDP-N-acetylglucosamine => Phosphate + UDP-N-acetylglucosamine enolpyruvate | cytosol | 2.5.1.7 | NC_022997_1_53468_54751 | -
UDP-N-acetylmuramate:NADP+ oxidoreductase | H+ + NADH + UDP-N-acetylglucosamine enolpyruvate => NAD + UDP-MurNAc | cytosol | 1.3.1.98, 1.1.1.158 | NC_022997_1_3409789_3408881 | -
UDP-N-acetylmuramate:L-alanine ligase (ADP-forming) | ATP + L-Alanine + UDP-MurNAc => H+ + ADP + Phosphate + UDP-N-acetylmuramoyl-L-alanine | cytosol | 6.3.2.8 | NC_022997_1_3411257_3409851 | -
UDP-N-acetylmuramate:NADP+ oxidoreductase | H+ + NADPH + UDP-N-acetylglucosamine enolpyruvate => NADP + UDP-MurNAc | cytosol | 1.3.1.98, 1.1.1.158 | NC_022997_1_3409789_3408881 | -
D-AlanineD-Alanine ligase (ADP-forming) | ATP + 2 D-Alanine => H+ + ADP + Phosphate + Ala-Ala | cytosol | 6.3.2.4 | NC_022997_1_3408785_3407874 | -
UDP-N-acetylmuramoyl-L-alanyl-D-glutamyl-L-lysine:alanyl-D-alanine ligase (ADP-forming) | ATP + Ala-Ala + UDP-N-acetylmuramoyl-L-alanyl-D-glutamyl-L-lysine => H+ + ADP + Phosphate + UDP-N-acetylmuramoyl-L-alanyl-D-glutamyl-L-lysyl-D-alanyl-D-alanine | cytosol | 6.3.2.10 | - | -

Genes: NC_022997_1_53468_54751, NC_022997_1_3408785_3407874, NC_022997_1_3415062_3413677, NC_022997_1_3419154_3417805, NC_022997_1_3409789_3408881, NC_022997_1_3411257_3409851